One subsystem of Path2Models BMID000000141459, a genome-scale metabolic model of Escherichia coli O111:H- (strain 11128 / EHEC): 9 reactions and 14 genes.
The model assigns no subsystems; reactions are grouped by the KEGG pathway of their KEGG reaction, so a group may be only a fragment of its pathway. Arrows are two-way because the pipeline did not curate directions.

reaction | equation | compartment | EC | gene rule | PMID
(S)-3-Hydroxybutanoyl-CoA hydro-lyase | H2O + crotonoyl-CoA(4-) <-> (S)-3-hydroxybutanoyl-CoA(4-) | intracellular | 4.2.1.-, 4.2.1.116, 4.2.1.17, 4.2.1.55 | ECO111_1787 or ECO111_3088 or ECO111_4672 or MetaCyc_GJCW_1835_MONOMER or MetaCyc_GJCW_4839_MONOMER | -
(S)-3-Hydroxybutanoyl-CoA:NAD+ oxidoreductase | H(+) + NADH(2-) + acetoacetyl-CoA(4-) <-> (S)-3-hydroxybutanoyl-CoA(4-) + NAD(+) | intracellular | 1.1.1.157, 1.1.1.211, 1.1.1.35 | ECO111_3088 or ECO111_4672 or ECO111_1789 | -
2-oxoadipate dehydrogenase complex | CoA + 2-oxoadipate(2-) + NAD(+) <-> NADH(2-) + CO(2) + glutaryl-CoA(5-) | intracellular | 1.2.1.52, 1.2.4.2, 1.8.1.4, 2.3.1.61 | ECO111_0742 | -
L-tryptophan:oxygen 2-oxidoreductase (decarboxylating) | dioxygen + L-tryptophan zwitterion <-> CO(2) + H2O + indole-3-acetamide | intracellular | 1.13.12.3 | - | -
Indole-3-acetamide amidohydrolase | H2O + indole-3-acetamide <-> NH4(+) + indole-3-acetate | intracellular | 3.5.1.4 | MetaCyc_GJCW_669_MONOMER or MetaCyc_GJCW_5221_MONOMER | -
L-tryptophan indole-lyase (deaminating; pyruvate-forming) | H2O + L-tryptophan zwitterion <-> NH4(+) + pyruvate + indole | intracellular | 4.1.99.1 | ECO111_4535 or MetaCyc_GJCW_4691_MONOMER | -
Indole-3-acetamide hydro-lyase | indole-3-acetamide <-> indole-3-acetonitrile + H2O | intracellular | 4.2.1.84 | - | -
Acetyl-CoA:acetyl-CoA C-acetyltransferase | CoA + acetoacetyl-CoA(4-) <-> 2 acetyl-CoA(4-) | intracellular | 2.3.1.16, 2.3.1.9 | ECO111_3573 | -
R02670 | 2 H(+) + 2 hydrogen peroxide + 2 superoxide + Cinnavalininate <-> 2 3-hydroxyanthranilate + 4 dioxygen | intracellular | 1.11.1.21, 1.11.1.6 | ECO111_2243 or ECO111_4768 | -

Subsystem: Tryptophan metabolism